Pathway: Carbon metabolism - Corynebacterium variabile
KEGG pathway cva01200
Organism: Corynebacterium variabile (Prokaryotes > Bacteria > Actinomycetota > Corynebacterium)
The steps and any description are KEGG's general ones. This genome's genes are matched to them by orthology.
Class: Pathway map

Pentose phosphate pathway (Pentose phosphate cycle) (module M00004, complete in this genome)
1) beta-D-Glucose 6-phosphate => D-Glucono-1,5-lactone 6-phosphate. beta-D-Glucose 6-phosphate + NADP+ <=> D-Glucono-1,5-lactone 6-phosphate + NADPH + H+ (R02736, EC 1.1.1.363, 1.1.1.49). Catalysed by glucose-6-phosphate 1-dehydrogenase: CVAR_1476. Alternatively: beta-D-Glucose 6-phosphate + NAD+ <=> D-Glucono-1,5-lactone 6-phosphate + NADH + H+ (R10907, EC 1.1.1.363). Catalysed by glucose-6-phosphate 1-dehydrogenase: CVAR_1476.
2) D-Glucono-1,5-lactone 6-phosphate => 6-Phospho-D-gluconate. D-Glucono-1,5-lactone 6-phosphate + H2O <=> 6-Phospho-D-gluconate (R02035, EC 3.1.1.31). Catalysed by 6-phosphogluconolactonase: pgl (CVAR_1478).
3) 6-Phospho-D-gluconate => D-Ribulose 5-phosphate. 6-Phospho-D-gluconate + NADP+ <=> D-Ribulose 5-phosphate + CO2 + NADPH + H+ (R01528, EC 1.1.1.44). Catalysed by 6-phosphogluconate dehydrogenase: gnd (CVAR_1307). Alternatively: 6-Phospho-D-gluconate + NAD+ <=> D-Ribulose 5-phosphate + CO2 + NADH + H+ (R10221, EC 1.1.1.343). Catalysed by 6-phosphogluconate dehydrogenase: gnd.
4) D-Ribulose 5-phosphate <=> D-Xylulose 5-phosphate (R01529, EC 5.1.3.1). Catalysed by ribulose-phosphate 3-epimerase: rpe (CVAR_3043).
5) From the product of step 3: D-Ribulose 5-phosphate <=> D-Ribose 5-phosphate. D-Ribose 5-phosphate <=> D-Ribulose 5-phosphate (R01056, EC 5.3.1.6). Catalysed by ribose 5-phosphate isomerase B: rpi (CVAR_0823).
6) D-Ribose 5-phosphate + D-Xylulose 5-phosphate <=> Sedoheptulose 7-phosphate + D-Glyceraldehyde 3-phosphate. Sedoheptulose 7-phosphate + D-Glyceraldehyde 3-phosphate <=> D-Ribose 5-phosphate + D-Xylulose 5-phosphate (R01641, EC 2.2.1.1). Catalysed by transketolase: tkt (CVAR_1474).
7) Sedoheptulose 7-phosphate + D-Glyceraldehyde 3-phosphate <=> D-Erythrose 4-phosphate + D-Fructose 6-phosphate (R08575, EC 2.2.1.2). Catalysed by transaldolase: tal (CVAR_1475).
8) D-Erythrose 4-phosphate + D-Xylulose 5-phosphate <=> D-Fructose 6-phosphate + D-Glyceraldehyde 3-phosphate. D-Fructose 6-phosphate + D-Glyceraldehyde 3-phosphate <=> D-Erythrose 4-phosphate + D-Xylulose 5-phosphate (R01067, EC 2.2.1.1). Catalysed by transketolase: tkt.
9) D-Fructose 6-phosphate <=> alpha-D-Glucose 6-phosphate. alpha-D-Glucose 6-phosphate <=> D-Fructose 6-phosphate (R13199, EC 5.3.1.9). Catalysed by glucose-6-phosphate isomerase: pgi (CVAR_0678).
10) alpha-D-Glucose 6-phosphate <=> beta-D-Glucose 6-phosphate (R02739, EC 5.3.1.9). Catalysed by glucose-6-phosphate isomerase: pgi.

Glycolysis (Embden-Meyerhof pathway), glucose => pyruvate (module M00001, complete in this genome)
1) alpha-D-Glucose => alpha-D-Glucose 6-phosphate. ATP + alpha-D-Glucose <=> ADP + alpha-D-Glucose 6-phosphate (R01786, EC 2.7.1.2). Catalysed by glucokinase: glk (CVAR_1140). Alternatively: Polyphosphate + alpha-D-Glucose <=> Polyphosphate + alpha-D-Glucose 6-phosphate (R02189, EC 2.7.1.63). Catalysed by polyphosphate glucokinase: ppgK (CVAR_1579).
2) alpha-D-Glucose 6-phosphate <=> D-Fructose 6-phosphate. Reaction R13199 (pgi), as in step 9 of module M00004.
3) D-Fructose 6-phosphate => D-Fructose 1,6-bisphosphate. ATP + D-Fructose 6-phosphate <=> ADP + D-Fructose 1,6-bisphosphate (R00756, EC 2.7.1.11). Catalysed by ATP-dependent phosphofructokinase / diphosphate-dependent phosphofructokinase: pfkA (CVAR_1795).
4) D-Fructose 1,6-bisphosphate <=> Glycerone phosphate + D-Glyceraldehyde 3-phosphate (R01068, EC 4.1.2.13). Catalysed by fructose-bisphosphate aldolase, class II: fda (CVAR_0399).
5) Glycerone phosphate <=> D-Glyceraldehyde 3-phosphate. D-Glyceraldehyde 3-phosphate <=> Glycerone phosphate (R01015, EC 5.3.1.1). Catalysed by triosephosphate isomerase (TIM): tpi (CVAR_1481).
6) D-Glyceraldehyde 3-phosphate <=> 3-Phospho-D-glyceroyl phosphate. D-Glyceraldehyde 3-phosphate + Orthophosphate + NAD+ <=> 3-Phospho-D-glyceroyl phosphate + NADH + H+ (R01061, EC 1.2.1.12). Catalysed by glyceraldehyde 3-phosphate dehydrogenase (phosphorylating): gapA (CVAR_1483), gapB (CVAR_1851).
7) 3-Phospho-D-glyceroyl phosphate <=> 3-Phospho-D-glycerate. ATP + 3-Phospho-D-glycerate <=> ADP + 3-Phospho-D-glyceroyl phosphate (R01512, EC 2.7.2.3). Catalysed by phosphoglycerate kinase: pgk (CVAR_1482).
8) 3-Phospho-D-glycerate <=> 2-Phospho-D-glycerate. 2-Phospho-D-glycerate <=> 3-Phospho-D-glycerate (R01518, EC 5.4.2.11). Catalysed by 2,3-bisphosphoglycerate-dependent phosphoglycerate mutase: gpmA (CVAR_2749).
9) 2-Phospho-D-glycerate <=> Phosphoenolpyruvate. 2-Phospho-D-glycerate <=> Phosphoenolpyruvate + H2O (R00658, EC 4.2.1.11). Catalysed by enolase 1/2/3: eno (CVAR_2008).
10) Phosphoenolpyruvate => Pyruvate. ATP + Pyruvate <=> ADP + Phosphoenolpyruvate (R00200, EC 2.7.1.40). Catalysed by pyruvate kinase: CVAR_1215.

Citrate cycle (TCA cycle, Krebs cycle) (module M00009, complete in this genome)
1) Acetyl-CoA + Oxaloacetate <=> Citrate. Citrate + CoA <=> Acetyl-CoA + H2O + Oxaloacetate (R00351, EC 2.3.3.1, 2.3.3.5). Catalysed by citrate synthase: gltA (CVAR_0632); 2-methylcitrate synthase: prpC (CVAR_0554).
2) Citrate => Isocitrate. Citrate <=> cis-Aconitate + H2O (R01325, EC 4.2.1.3). Catalysed by aconitate hydratase: acn (CVAR_1455). Then: Isocitrate <=> cis-Aconitate + H2O (R01900, EC 4.2.1.3). Catalysed by aconitate hydratase: acn. Alternatively: Citrate <=> Isocitrate (R01324, EC 4.2.1.3). Catalysed by aconitate hydratase: acn.
3) Isocitrate => 2-Oxoglutarate. Isocitrate + NADP+ <=> Oxalosuccinate + NADPH + H+ (R01899, EC 1.1.1.42). Catalysed by isocitrate dehydrogenase: icd (CVAR_2249). Then: Oxalosuccinate <=> 2-Oxoglutarate + CO2 (R00268, EC 1.1.1.42). Catalysed by isocitrate dehydrogenase: icd. Alternatively: Isocitrate + NADP+ <=> 2-Oxoglutarate + CO2 + NADPH + H+ (R00267, EC 1.1.1.42). Catalysed by isocitrate dehydrogenase: icd.
4) 2-Oxoglutarate + Enzyme N6-(lipoyl)lysine => [Dihydrolipoyllysine-residue succinyltransferase] S-succinyldihydrolipoyllysine. 2-Oxoglutarate + Thiamin diphosphate <=> 3-Carboxy-1-hydroxypropyl-ThPP + CO2 (R00621, EC 1.2.4.2). Catalysed by multifunctional 2-oxoglutarate metabolism enzyme: sucA (CVAR_1853). Then: 3-Carboxy-1-hydroxypropyl-ThPP + Enzyme N6-(lipoyl)lysine <=> [Dihydrolipoyllysine-residue succinyltransferase] S-succinyldihydrolipoyllysine + Thiamin diphosphate (R03316, EC 1.2.4.2). Catalysed by multifunctional 2-oxoglutarate metabolism enzyme: sucA. Alternatively: 2-Oxoglutarate + Enzyme N6-(lipoyl)lysine <=> [Dihydrolipoyllysine-residue succinyltransferase] S-succinyldihydrolipoyllysine + CO2 (R01700, EC 1.2.4.2). Catalysed by multifunctional 2-oxoglutarate metabolism enzyme: sucA.
5) [Dihydrolipoyllysine-residue succinyltransferase] S-succinyldihydrolipoyllysine => Succinyl-CoA + Enzyme N6-(dihydrolipoyl)lysine. Succinyl-CoA + Enzyme N6-(dihydrolipoyl)lysine <=> CoA + [Dihydrolipoyllysine-residue succinyltransferase] S-succinyldihydrolipoyllysine (R02570, EC 2.3.1.61). Catalysed by multifunctional 2-oxoglutarate metabolism enzyme: sucA.
6) Enzyme N6-(dihydrolipoyl)lysine => Enzyme N6-(lipoyl)lysine. Enzyme N6-(dihydrolipoyl)lysine + NAD+ <=> Enzyme N6-(lipoyl)lysine + NADH + H+ (R07618, EC 1.8.1.4). Catalysed by dihydrolipoyl dehydrogenase: phdD (CVAR_0939), lpd (CVAR_2769).
7) Succinyl-CoA <=> Succinate. Succinyl-CoA + Acetate <=> Acetyl-CoA + Succinate (R10343, EC 2.8.3.18). Catalysed by succinyl-CoA:acetate CoA-transferase: cat1 (CVAR_0586), cat2 (CVAR_0587).
8) Succinate <=> Fumarate. Quinone + Succinate <=> Hydroquinone + Fumarate (R02164, EC 1.3.5.1). Catalysed by succinate dehydrogenase flavoprotein subunit: sdhA (CVAR_2762); succinate dehydrogenase iron-sulfur subunit: sdhB (CVAR_2761); succinate dehydrogenase cytochrome b subunit: CVAR_2763.
9) Fumarate <=> (S)-Malate. (S)-Malate <=> Fumarate + H2O (R01082, EC 4.2.1.2). Catalysed by fumarate hydratase, class II: fum (CVAR_1922).
10) (S)-Malate => Oxaloacetate. (S)-Malate + NAD+ <=> Oxaloacetate + NADH + H+ (R00342, EC 1.1.1.37). Catalysed by malate dehydrogenase: mdh (CVAR_0899). Alternatively: (S)-Malate + Quinone <=> Oxaloacetate + Hydroquinone (R00361, EC 1.1.5.4). Catalysed by malate dehydrogenase (quinone): mqo (CVAR_1651).

Methylcitrate cycle (module M00982, complete in this genome)
1) Oxaloacetate + Propanoyl-CoA <=> 2-Methylcitrate. 2-Methylcitrate + CoA <=> Propanoyl-CoA + Oxaloacetate + H2O (R00931, EC 2.3.3.5). Catalysed by 2-methylcitrate synthase: prpC.
2) 2-Methylcitrate => 2-Methyl-trans-aconitate. Reaction R11263. No gene is listed for this step.
3) 2-Methyl-trans-aconitate => (Z)-But-2-ene-1,2,3-tricarboxylate. Reaction R11264. No gene is listed for this step.
  Alternative to steps 2-3: 2-Methylcitrate => (Z)-But-2-ene-1,2,3-tricarboxylate. 2-Methylcitrate <=> (Z)-But-2-ene-1,2,3-tricarboxylate + H2O (R04424, EC 4.2.1.79). Catalysed by 2-methylcitrate dehydratase: prpD (CVAR_0556).
4) (Z)-But-2-ene-1,2,3-tricarboxylate <=> (2S,3R)-3-Hydroxybutane-1,2,3-tricarboxylate. (2S,3R)-3-Hydroxybutane-1,2,3-tricarboxylate <=> (Z)-But-2-ene-1,2,3-tricarboxylate + H2O (R04425, EC 4.2.1.99). Catalysed by aconitate hydratase A / 2-methylisocitrate dehydratase: acn.
5) (2S,3R)-3-Hydroxybutane-1,2,3-tricarboxylate <=> Succinate. (2S,3R)-3-Hydroxybutane-1,2,3-tricarboxylate <=> Pyruvate + Succinate (R00409, EC 4.1.3.30). Catalysed by isocitrate/methylisocitrate lyase: aceA (CVAR_2767); methylisocitrate lyase: prpB (CVAR_0555).
6) Succinate <=> Fumarate. Reaction R02164 (sdhA, sdhB, CVAR_2763), as in step 8 of module M00009.
7) Fumarate <=> (S)-Malate. Reaction R01082 (fum), as in step 9 of module M00009.
8) (S)-Malate => Oxaloacetate. Reaction R00342 (mdh), as in step 10 of module M00009. Alternatively: Reaction R00361 (mqo), as in step 10 of module M00009.

Glyoxylate cycle (module M00012, complete in this genome)
1) Acetyl-CoA + Oxaloacetate <=> Citrate. Reaction R00351 (gltA, prpC), as in step 1 of module M00009.
2) Citrate => cis-Aconitate. Reaction R01325 (acn), as in step 2 of module M00009.
3) cis-Aconitate => Isocitrate. Reaction R01900 (acn), as in step 2 of module M00009.
4) Isocitrate => Glyoxylate. Isocitrate <=> Succinate + Glyoxylate (R00479, EC 4.1.3.1). Catalysed by isocitrate/methylisocitrate lyase: aceA.
5) Acetyl-CoA + Glyoxylate <=> (S)-Malate. (S)-Malate + CoA <=> Acetyl-CoA + H2O + Glyoxylate (R00472, EC 2.3.3.9). Catalysed by malate synthase: aceB (CVAR_2766).
6) (S)-Malate <=> Oxaloacetate. Reaction R00342 (mdh), as in step 10 of module M00009.

Glycine cleavage system (module M00621, complete in this genome)
1) Glycine + Lipoylprotein <=> [Protein]-S8-aminomethyldihydrolipoyllysine + CO2 (R03425, EC 1.4.4.2). Catalysed by glycine cleavage system P protein (glycine dehydrogenase): gcvP (CVAR_0391).
2) [Protein]-S8-aminomethyldihydrolipoyllysine + Tetrahydrofolate <=> Dihydrolipoylprotein + 5,10-Methylenetetrahydrofolate + Ammonia (R04125, EC 2.1.2.10). Catalysed by glycine cleavage system T protein (aminomethyltransferase): CVAR_0392.
3) Dihydrolipoylprotein => Lipoylprotein. Dihydrolipoylprotein + NAD+ <=> Lipoylprotein + NADH + H+ (R03815, EC 1.8.1.4). Catalysed by dihydrolipoyl dehydrogenase: phdD, lpd.
4) From the substrate of step 2: Glycine + Tetrahydrofolate => Ammonia + 5,10-Methylenetetrahydrofolate. Glycine + Tetrahydrofolate + NAD+ <=> 5,10-Methylenetetrahydrofolate + Ammonia + CO2 + NADH + H+ (R01221, EC 1.4.1.27). Catalysed by glycine cleavage system P protein (glycine dehydrogenase): gcvP; dihydrolipoyl dehydrogenase: phdD, lpd; glycine cleavage system T protein (aminomethyltransferase): CVAR_0392; glycine cleavage system H protein: gcvH (CVAR_0393).

Serine biosynthesis, glycerate-3P => serine (module M00020, complete in this genome)
1) 3-Phospho-D-glycerate => 3-Phosphonooxypyruvate. 3-Phospho-D-glycerate + NAD+ <=> 3-Phosphonooxypyruvate + NADH + H+ (R01513, EC 1.1.1.95). Catalysed by D-3-phosphoglycerate dehydrogenase / 2-oxoglutarate reductase: serA (CVAR_1777).
2) 3-Phosphonooxypyruvate => O-Phospho-L-serine. O-Phospho-L-serine + 2-Oxoglutarate <=> 3-Phosphonooxypyruvate + L-Glutamate (R04173, EC 2.6.1.52). Catalysed by phosphoserine aminotransferase: serC (CVAR_0631).
3) O-Phospho-L-serine => L-Serine. O-Phospho-L-serine + H2O <=> L-Serine + Orthophosphate (R00582, EC 3.1.3.3). Catalysed by phosphoserine phosphatase: serB (CVAR_0725).

Cysteine biosynthesis, serine => cysteine (module M00021, complete in this genome)
1) L-Serine => O-Acetyl-L-serine. L-Serine + Acetyl-CoA <=> O-Acetyl-L-serine + CoA (R00586, EC 2.3.1.30). Catalysed by serine O-acetyltransferase: CVAR_0311, cysE (CVAR_0592).
2) O-Acetyl-L-serine + Hydrogen sulfide => L-Cysteine. O-Acetyl-L-serine + Hydrogen sulfide <=> L-Cysteine + Acetate (R00897, EC 2.5.1.47). Catalysed by cysteine synthase: cysK1 (CVAR_0593), CVAR_0603, cysK2 (CVAR_2255).

Phosphate acetyltransferase-acetate kinase pathway, acetyl-CoA => acetate (module M00579, complete in this genome)
1) Acetyl-CoA <=> Acetyl phosphate. Acetyl-CoA + Orthophosphate <=> CoA + Acetyl phosphate (R00230, EC 2.3.1.8). Catalysed by phosphate acetyltransferase: pta (CVAR_0455).
2) Acetyl phosphate <=> Acetate. ATP + Acetate <=> ADP + Acetyl phosphate (R00315, EC 2.7.2.1). Catalysed by acetate kinase: ack (CVAR_0456).

Reductive pentose phosphate cycle (Calvin cycle) (module M00165, partly present)
1) CO2 + D-Ribulose 1,5-bisphosphate => 3-Phospho-D-glycerate. Reaction R00024. No gene is listed for this step.
2) 3-Phospho-D-glycerate <=> 3-Phospho-D-glyceroyl phosphate. Reaction R01512 (pgk), as in step 7 of module M00001.
3) 3-Phospho-D-glyceroyl phosphate <=> D-Glyceraldehyde 3-phosphate. Reaction R01061 (gapA, gapB), as in step 6 of module M00001.
4) D-Glyceraldehyde 3-phosphate <=> Glycerone phosphate. Reaction R01015 (tpi), as in step 5 of module M00001.
5) D-Glyceraldehyde 3-phosphate + Glycerone phosphate <=> D-Fructose 1,6-bisphosphate. Reaction R01068 (fda), as in step 4 of module M00001.
6) D-Fructose 1,6-bisphosphate => D-Fructose 6-phosphate. D-Fructose 1,6-bisphosphate + H2O <=> D-Fructose 6-phosphate + Orthophosphate (R00762, EC 3.1.3.11). Catalysed by fructose-1,6-bisphosphatase II: pfkB (CVAR_1921).
7) D-Fructose 6-phosphate + D-Glyceraldehyde 3-phosphate <=> D-Erythrose 4-phosphate + D-Xylulose 5-phosphate. Reaction R01067 (tkt), as in step 8 of module M00004.
8) D-Erythrose 4-phosphate + Glycerone phosphate => Sedoheptulose 1,7-bisphosphate. Sedoheptulose 1,7-bisphosphate <=> Glycerone phosphate + D-Erythrose 4-phosphate (R01829, EC 4.1.2.13). Catalysed by fructose-bisphosphate aldolase, class II: fda.
9) From the product of step 7: D-Erythrose 4-phosphate + D-Fructose 6-phosphate <=> Sedoheptulose 7-phosphate + D-Glyceraldehyde 3-phosphate. Reaction R08575 (tal), as in step 7 of module M00004.
10) From the product of step 8: Sedoheptulose 1,7-bisphosphate => Sedoheptulose 7-phosphate. Reaction R01845. No gene is listed for this step.
11) Sedoheptulose 7-phosphate + D-Glyceraldehyde 3-phosphate <=> D-Ribose 5-phosphate + D-Xylulose 5-phosphate. Reaction R01641 (tkt), as in step 6 of module M00004.
12) D-Ribose 5-phosphate <=> D-Ribulose 5-phosphate. Reaction R01056 (rpi), as in step 5 of module M00004.
13) From the product of step 11: D-Xylulose 5-phosphate <=> D-Ribulose 5-phosphate. Reaction R01529 (rpe), as in step 4 of module M00004.
14) D-Ribulose 5-phosphate => D-Ribulose 1,5-bisphosphate. Reaction R01523. No gene is listed for this step.

Further reactions
  Acetyl-CoA => Malonyl-CoA. ATP + Acetyl-CoA + HCO3- <=> ADP + Orthophosphate + Malonyl-CoA (R00742, EC 6.4.1.2). Catalysed by acetyl-CoA/propionyl-CoA/long-chain acyl-CoA carboxylase, biotin carboxylase, biotin carboxyl carrier protein: accBC3 (CVAR_0607), accBC1 (CVAR_2208), accBC2 (CVAR_2518).
  3-Hydroxypropionyl-CoA => Propenoyl-CoA. 3-Hydroxypropionyl-CoA <=> Propenoyl-CoA + H2O (R03045, EC 4.2.1.17). Catalysed by 3-hydroxyacyl-CoA dehydrogenase / enoyl-CoA hydratase / 3-hydroxybutyryl-CoA epimerase: fadB1 (CVAR_0287).
  Propanoyl-CoA => (S)-Methylmalonyl-CoA. ATP + Propanoyl-CoA + HCO3- <=> ADP + Orthophosphate + (S)-Methylmalonyl-CoA (R01859, EC 6.4.1.3). Catalysed by propionyl-CoA carboxylase beta subunit: accD2 (CVAR_2517); acetyl-CoA/propionyl-CoA/long-chain acyl-CoA carboxylase, biotin carboxylase, biotin carboxyl carrier protein: accBC3, accBC1, accBC2; propionyl-CoA/long-chain acyl-CoA carboxylase carboxyl transferase subunit: accD1 (CVAR_2204).
  Crotonoyl-CoA <=> (S)-3-Hydroxybutanoyl-CoA. (S)-3-Hydroxybutanoyl-CoA <=> Crotonoyl-CoA + H2O (R03026, EC 4.2.1.17). Catalysed by 3-hydroxyacyl-CoA dehydrogenase / enoyl-CoA hydratase / 3-hydroxybutyryl-CoA epimerase: fadB1.
  (S)-3-Hydroxybutanoyl-CoA <=> Acetoacetyl-CoA. (S)-3-Hydroxybutanoyl-CoA + NAD+ <=> Acetoacetyl-CoA + NADH + H+ (R01975, EC 1.1.1.35). Catalysed by 3-hydroxyacyl-CoA dehydrogenase: fadB4 (CVAR_1037); 3-hydroxyacyl-CoA dehydrogenase / enoyl-CoA hydratase / 3-hydroxybutyryl-CoA epimerase: fadB1.
  Acetoacetyl-CoA <=> Acetyl-CoA. 2 Acetyl-CoA <=> CoA + Acetoacetyl-CoA (R00238, EC 2.3.1.16, 2.3.1.9). Catalysed by acetyl-CoA C-acetyltransferase: fadA1 (CVAR_0288), pcaF (CVAR_0893), fadA2 (CVAR_0954), fadA3 (CVAR_1234), fadA4 (CVAR_2084), fadA5 (CVAR_2937).
  Pyruvate => Phosphoenolpyruvate. ATP + Pyruvate + H2O <=> AMP + Phosphoenolpyruvate + Orthophosphate (R00199, EC 2.7.9.2). Catalysed by pyruvate, water dikinase: ppsA (CVAR_0589).
  Phosphoenolpyruvate => Oxaloacetate. Orthophosphate + Oxaloacetate <=> H2O + Phosphoenolpyruvate + CO2 (R00345, EC 4.1.1.31). Catalysed by phosphoenolpyruvate carboxylase: ppc (CVAR_1480).
  Pyruvate => Oxaloacetate. ATP + Pyruvate + HCO3- <=> ADP + Orthophosphate + Oxaloacetate (R00344, EC 6.4.1.1). Catalysed by pyruvate carboxylase: CVAR_0553.
  Hydrogen peroxide => Oxygen. 2 Hydrogen peroxide <=> Oxygen + 2 H2O (R00009, EC 1.11.1.6). Catalysed by catalase: katA (CVAR_2491).
  Glycine => L-Serine. 5,10-Methylenetetrahydrofolate + Glycine + H2O <=> Tetrahydrofolate + L-Serine (R00945, EC 2.1.2.1). Catalysed by glycine hydroxymethyltransferase: glyA (CVAR_1937).
  10-Formyltetrahydrofolate => 5,10-Methenyltetrahydrofolate. 5,10-Methenyltetrahydrofolate + H2O <=> 10-Formyltetrahydrofolate + H+ (R01655, EC 3.5.4.9). Catalysed by methylenetetrahydrofolate dehydrogenase (NADP+) / methenyltetrahydrofolate cyclohydrolase: folD (CVAR_2262).
  5,10-Methenyltetrahydrofolate => 5,10-Methylenetetrahydrofolate. 5,10-Methylenetetrahydrofolate + NADP+ <=> 5,10-Methenyltetrahydrofolate + NADPH (R01220, EC 1.5.1.5). Catalysed by methylenetetrahydrofolate dehydrogenase (NADP+) / methenyltetrahydrofolate cyclohydrolase: folD.
  5,10-Methylenetetrahydrofolate => 5-Methyltetrahydrofolate. 5-Methyltetrahydrofolate + NAD+ <=> 5,10-Methylenetetrahydrofolate + NADH + H+ (R07168, EC 1.5.1.54). Catalysed by methylenetetrahydrofolate reductase (NADH): metF (CVAR_1149).
  Propanoyl-CoA => Propenoyl-CoA. Propanoyl-CoA + Oxygen <=> Propenoyl-CoA + Hydrogen peroxide (R12356, EC 1.3.3.6). Catalysed by acyl-CoA oxidase: acx (CVAR_2774).
  3-Oxopropanoate => Acetyl-CoA. 3-Oxopropanoate + CoA + NAD+ <=> Acetyl-CoA + CO2 + NADH + H+ (R00705, EC 1.2.1.18, 1.2.1.27). Catalysed by malonate-semialdehyde dehydrogenase (acetylating) / methylmalonate-semialdehyde dehydrogenase: CVAR_0996.
  3-Oxopropanoate => Acetyl-CoA. 3-Oxopropanoate + CoA + NADP+ <=> Acetyl-CoA + CO2 + NADPH + H+ (R00706, EC 1.2.1.18). Catalysed by malonate-semialdehyde dehydrogenase (acetylating) / methylmalonate-semialdehyde dehydrogenase: CVAR_0996.
  D-Ribose 5-phosphate <=> 5-Phospho-alpha-D-ribose 1-diphosphate. ATP + D-Ribose 5-phosphate <=> AMP + 5-Phospho-alpha-D-ribose 1-diphosphate (R01049, EC 2.7.6.1). Catalysed by ribose-phosphate pyrophosphokinase: prsA (CVAR_2017).
  Pyruvate => Acetyl-CoA. Pyruvate + CoA + NAD+ <=> Acetyl-CoA + CO2 + NADH + H+ (R00209, EC 1.2.1.104). Catalysed by pyruvate dehydrogenase E1 component subunit alpha: pdhA (CVAR_0936); pyruvate dehydrogenase E1 component subunit beta: pdhB (CVAR_0937); pyruvate dehydrogenase E1 component: aceE (CVAR_1084); dihydrolipoyl dehydrogenase: phdD, lpd; pyruvate dehydrogenase E2 component (dihydrolipoyllysine-residue acetyltransferase): phdC (CVAR_0938), sucB (CVAR_1123).
  Butanoyl-CoA => Crotonoyl-CoA. Butanoyl-CoA + FAD <=> FADH2 + Crotonoyl-CoA (R01175, EC 1.3.3.6). Catalysed by acyl-CoA oxidase: acx.
  (S)-3-Hydroxybutanoyl-CoA <=> Acetoacetyl-CoA. (S)-3-Hydroxybutanoyl-CoA + NADP+ <=> Acetoacetyl-CoA + NADPH + H+ (R01976, EC 1.1.1.157). Catalysed by 3-hydroxybutyryl-CoA dehydrogenase: fadB3 (CVAR_0709), fadB4, fadB2 (CVAR_1045).
  2-Oxoglutarate => Succinyl-CoA. 2-Oxoglutarate + CoA + NAD+ <=> Succinyl-CoA + CO2 + NADH + H+ (R08549, EC 1.2.1.105). Catalysed by dihydrolipoyl dehydrogenase: phdD, lpd; multifunctional 2-oxoglutarate metabolism enzyme: sucA.
  alpha-D-Glucose 6-phosphate <=> beta-D-Fructose 6-phosphate (R02740, EC 5.3.1.9). Catalysed by glucose-6-phosphate isomerase: pgi.
  L-Serine => Ammonia + Pyruvate. L-Serine <=> Pyruvate + Ammonia (R00220, EC 4.3.1.17, 4.3.1.19). Catalysed by L-serine dehydratase: sdaA (CVAR_2047); threonine dehydratase: ilvA (CVAR_1803).
  D-Gluconic acid => 6-Phospho-D-gluconate. ATP + D-Gluconic acid <=> ADP + 6-Phospho-D-gluconate (R01737, EC 2.7.1.12). Catalysed by gluconokinase: CVAR_0583, CVAR_2949, gntK (CVAR_2950).

Modules complete in this genome
  Serine biosynthesis, glycerate-3P => serine (M00020)
  Cysteine biosynthesis, serine => cysteine (M00021)
  Citrate cycle, first carbon oxidation, oxaloacetate => 2-oxoglutarate (M00010)
  Citrate cycle, second carbon oxidation, 2-oxoglutarate => oxaloacetate (M00011)
  Glyoxylate cycle (M00012)
  Glycolysis, core module involving three-carbon compounds (M00002)
  Pentose phosphate pathway (Pentose phosphate cycle) (M00004)
  PRPP biosynthesis, ribose-5P => PRPP (M00005)
  Pentose phosphate pathway, oxidative phase, glucose-6P => ribulose-5P (M00006)
  Glycolysis (Embden-Meyerhof pathway), glucose => pyruvate (M00001)
  Pentose phosphate pathway, non-oxidative phase, fructose-6P => ribose-5P (M00007)
  Citrate cycle (TCA cycle, Krebs cycle) (M00009)
  Glycine cleavage system (M00621)
  Phosphate acetyltransferase-acetate kinase pathway, acetyl-CoA => acetate (M00579)
  CAM (Crassulacean acid metabolism), dark (M00168)
  Pyruvate oxidation, pyruvate => acetyl-CoA (M00307)
  Methylcitrate cycle (M00982)
